Pathway: Caprolactam degradation - Sphingomonas sp. LM7
KEGG pathway splm00930
Organism: Sphingomonas sp. LM7 (Prokaryotes > Bacteria > Alphaproteobacteria > Sphingomonas)
The steps and any description are KEGG's general ones. This genome's genes are matched to them by orthology.
Class: Metabolism > Xenobiotics biodegradation and metabolism

Reactions
epsilon-Caprolactone => 6-Hydroxyhexanoic acid. epsilon-Caprolactone + H2O <=> 6-Hydroxyhexanoic acid (R03751, EC 3.1.1.17). Catalysed by gluconolactonase: BXU08_10835.
Adipyl-CoA => 5-Carboxy-2-pentenoyl-CoA. Adipyl-CoA + FAD <=> 5-Carboxy-2-pentenoyl-CoA + FADH2 (R06943, EC 1.3.99.-). Catalysed by acyl-CoA dehydrogenase: BXU08_11970.
5-Carboxy-2-pentenoyl-CoA => (3S)-3-Hydroxyadipyl-CoA. 5-Carboxy-2-pentenoyl-CoA + H2O <=> (3S)-3-Hydroxyadipyl-CoA (R06942, EC 4.2.1.17). Catalysed by enoyl-CoA hydratase: BXU08_18500.
Cyclohexyl isocyanide => N-Cyclohexylformamide. N-Cyclohexylformamide <=> Cyclohexyl isocyanide + H2O (R05771, EC 4.2.1.103). Catalysed by cyclohexyl-isocyanide hydratase: BXU08_16230.
